Lactobacillus harbinensis DSM 16991 (Tjmoutinho/Lactobacillus): genome-scale metabolic model of Schleiferilactobacillus harbinensis DSM 16991
File 1122147.3.xml in the GitHub repository Tjmoutinho/Lactobacillus.

The model has 1073 reactions, 1146 metabolites and 552 genes. Metabolites by compartment: cytosol 1042, extracellular 104.
The model file names no subsystems; reactions are grouped by the subsystem or pathway that their identifiers have in BiGG, VMH, KEGG or MetaCyc, so a group may be only a fragment of its pathway.

Subsystems (reactions, genes):
- Reactions with no subsystem: 284, 210
- Transport: 108, 89
- Exchange and demand reactions: 105, 0
- Purine metabolism: 49, 37
- Pyrimidine metabolism: 39, 40
- Glycolysis / Gluconeogenesis: 20, 33
- Galactose metabolism: 19, 24
- Fatty acid biosynthesis: 19, 5
- Pentose phosphate pathway: 18, 20
- Amino sugar and nucleotide sugar metabolism: 17, 18
- Pentose and glucuronate interconversions: 16, 21
- Glycine, serine and threonine metabolism: 16, 22
- Porphyrin and chlorophyll metabolism: 16, 3
- Fatty acid elongation: 13, 3
- Starch and sucrose metabolism: 12, 25
- Pantothenate and CoA biosynthesis: 11, 8
- One carbon pool by folate: 11, 7
- Alanine, aspartate and glutamate metabolism: 10, 10
- Cysteine and methionine metabolism: 10, 9
- Glycerophospholipid metabolism: 10, 10
- Terpenoid backbone biosynthesis: 10, 11
- Nicotinate and nicotinamide metabolism: 10, 9
- Propanoate metabolism: 9, 11
- Pyruvate metabolism: 9, 14
- Folate biosynthesis: 8, 3
- Arginine and proline metabolism: 8, 4
- Primary bile acid biosynthesis: 8, 5
- Fructose and mannose metabolism: 8, 11
- Peptidoglycan biosynthesis: 7, 5
- Glyoxylate and dicarboxylate metabolism: 7, 5
- Naphthalene degradation: 7, 5
- Ubiquinone and other terpenoid-quinone biosynthesis: 7, 2
- Anthocyanin biosynthesis: 6, 1
- Histidine metabolism: 6, 6
- Sphingolipid metabolism: 5, 12
- Vitamin B6 metabolism: 5, 3
- Glycerolipid metabolism: 5, 9
- Valine, leucine and isoleucine degradation: 5, 4
- Thiamine metabolism: 5, 4
- Streptomycin biosynthesis: 4, 5
- Geraniol degradation: 4, 3
- Retinol metabolism: 4, 5
- Carbon fixation in photosynthetic organisms: 4, 5
- Glutathione metabolism: 4, 4
- Benzoate degradation: 3, 3
- Methane metabolism: 3, 7
- Phenylalanine, tyrosine and tryptophan biosynthesis: 3, 5
- alpha-Linolenic acid metabolism: 3, 2
- Fatty Acid Degradation: 3, 7
- Riboflavin metabolism: 3, 2
- superpathway of chorismate metabolism: 3, 1
- Lysine biosynthesis: 3, 0
- Drug metabolism - cytochrome P450: 3, 4
- D-Glutamine and D-glutamate metabolism: 3, 2
- Tyrosine metabolism: 3, 8
- Limonene and pinene degradation: 2, 1
- glycerol-3-phosphate to cytochrome bo oxidase electron transfer: 2, 1
- Lipopolysaccharide biosynthesis: 2, 2
- Phosphonate and phosphinate metabolism: 2, 3
- Ascorbate and aldarate metabolism: 2, 2
- Taurine and hypotaurine metabolism: 2, 3
- Inositol phosphate metabolism: 2, 1
- Phenylalanine metabolism: 2, 4
- Steroid biosynthesis: 2, 1
- Lysine degradation: 2, 1
- Arachidonic acid metabolism: 2, 1
- Ether lipid metabolism: 2, 1
- Polycyclic aromatic hydrocarbon degradation: 2, 1
- Chloroalkane and chloroalkene degradation: 2, 4
- Butanoate metabolism: 2, 2
- Tryptophan metabolism: 2, 1
- D-Alanine metabolism: 2, 3
- Carotenoid biosynthesis: 2, 2
- Glycosphingolipid biosynthesis - ganglio series: 2, 8
- long-chain fatty acid activation: 2, 1
- Drug metabolism - other enzymes: 2, 2
- glycine betaine biosynthesis IV (from glycine): 2, 0
- S-adenosyl-L-methionine cycle I: 1, 1
- superpathway of (Kdo)2-lipid A biosynthesis: 1, 1
- (aminomethyl)phosphonate degradation: 1, 1
- beta-Alanine metabolism: 1, 1
- 2-deoxy-D-glucose 6-phosphate degradation: 1, 1
- pyruvate fermentation to opines: 1, 1
- poly(ribitol phosphate) wall teichoic acid biosynthesis I (B. subtilis): 1, 1
- fructan biosynthesis: 1, 2
- glycerol degradation I: 1, 2
- citrate lyase activation: 1, 1
- Clavulanic acid biosynthesis: 1, 1
- acetyl-CoA fermentation to butanoate II: 1, 2
- Synthesis and degradation of ketone bodies: 1, 1
- rubber biosynthesis: 1, 1
- Nitrogen metabolism: 1, 1
- sophoraflavanone G biosynthesis: 1, 1
- glycerol degradation V: 1, 3
- heterolactic fermentation: 1, 2
- ATP biosynthesis: 1, 4
- superpathway of methylglyoxal degradation: 1, 2
- aerobic respiration I (cytochrome c): 1, 1
- 4-hydroxyphenylacetate degradation: 1, 1
- dibenzothiophene desulfurization: 1, 2
- lactose degradation II: 1, 7
- Toluene degradation: 1, 2
- Cyanoamino acid metabolism: 1, 2
- Metabolism of xenobiotics by cytochrome P450: 1, 4
- L-lysine biosynthesis V: 1, 1
- Sesquiterpenoid and triterpenoid biosynthesis: 1, 1
- Atrazine degradation: 1, 1
- C5-Branched dibasic acid metabolism: 1, 1
- sedoheptulose bisphosphate bypass: 1, 3
- pentose phosphate pathway (oxidative branch) I: 1, 1
- Monoterpenoid biosynthesis: 1, 1
- superpathway of pentose and pentitol degradation: 1, 1
- L-isoleucine degradation I: 1, 0
- enterobacterial common antigen biosynthesis: 1, 0
- L-leucine degradation I: 1, 0

Biomass reaction GramPositiveBiomass auto biomass: 41.2914 ATP + 0.00793966 NAD + 0.00793966 NADP + 0.00793966 CoA + 0.00793966 FAD + 0.00793966 Pyridoxal phosphate + 0.00793966 S-Adenosyl-L-methionine + 0.261005 L-Glutamate + 0.00793966 Heme + 0.00793966 Mn2+ + 0.409331 Glycine + 0.00793966 Zn2+ + 0.267561 L-Alanine + 0.0424026 GTP + 0.323695 L-Lysine + 0.148326 L-Aspartate + 0.00793966 GSH + 0.00793966 Sulfate + 0.193398 L-Arginine + 0.0261242 CTP + 0.261005 L-Glutamine + 0.216753 L-Serine + 0.00793966 TPP + 0.00793966 Cu2+ + 0.113498 L-Methionine + 0.0282247 UTP + 0.00793966 Ca2+ + 0.0544956 L-Tryptophan + 0.176189 L-Phenylalanine + 41.257 H+ + 0.11104 L-Tyrosine + 0.056954 L-Cysteine + 0.00793966 Tetrahydrofolate + 0.00793966 Cl- + 0.34746 L-Leucine + 0.0126032 dATP + 0.00793966 Putrescine + 0.0819482 L-Histidine + 0.161028 L-Proline + 0.148326 L-Asparagine + 0.00793966 Co2+ + 0.307716 L-Valine + 0.186842 L-Threonine + 0.00793966 Calomide + 0.00793966 10-Formyltetrahydrofolate + 0.00793966 K+ + 0.00793966 Riboflavin + 0.0142693 dGTP + 0.00793966 Mg + 0.00793966 Spermidine + 0.270429 L-Isoleucine + 0.00793966 5-Methyltetrahydrofolate + 0.0142693 dCTP + 0.0126032 TTP + 0.00793966 Siroheme + 0.00180606 Bactoprenyl diphosphate + 0.00793966 Fe2+ + 0.00793966 fe3 + 0.00180606 tcam + 0.00793966 ACP + 0.00793966 2-Demethylmenaquinone 8 + 0.00793966 Menaquinone 8 + 0.00858713 phosphatidylethanolamine dioctadecanoyl + 0.00858713 Phosphatidylglycerol dioctadecanoyl + 0.00793966 Ubiquinone-8 + 0.00180606 Peptidoglycan polymer (n subunits) + 0.00180606 glycerol teichoic acid (n=45), linked, unsubstituted + 0.00180606 glycerol teichoic acid (n=45), linked, D-ala substituted + 0.00180606 glycerol teichoic acid (n=45), linked, glucose substituted + 0.00858713 Diisoheptadecanoylphosphatidylethanolamine + 0.00858713 Dianteisoheptadecanoylphosphatidylethanolamine + 0.00858713 Diisoheptadecanoylphosphatidylglycerol + 0.00858713 Dianteisoheptadecanoylphosphatidylglycerol + 0.00180606 Stearoyllipoteichoic acid (n=24), linked, unsubstituted + 0.00180606 Isoheptadecanoyllipoteichoic acid (n=24), linked, unsubstituted + 0.00180606 Anteisoheptadecanoyllipoteichoic acid (n=24), linked, unsubstituted + 0.00180606 Stearoyllipoteichoic acid (n=24), linked, glucose substituted + 0.00180606 Isoheptadecanoyllipoteichoic acid (n=24), linked, glucose substituted + 0.00180606 Anteisoheptadecanoyllipoteichoic acid (n=24), linked, glucose substituted + 0.00180606 Stearoyllipoteichoic acid (n=24), linked, N-acetyl-D-glucosamine + 0.00180606 Isoheptadecanoyllipoteichoic acid (n=24), linked, N-acetyl-D-glucosamine + 0.00180606 Anteisoheptadecanoyllipoteichoic acid (n=24), linked, N-acetyl-D-glucosamine + 0.00180606 Stearoyllipoteichoic acid (n=24), linked, D-alanine substituted + 0.00180606 Isoheptadecanoyllipoteichoic acid (n=24), linked, D-alanine substituted + 0.00180606 Anteisoheptadecanoyllipoteichoic acid (n=24), linked, D-alanine substituted + 0.00858713 Stearoylcardiolipin (B. subtilis) + 0.00858713 Isoheptadecanoylcardiolipin (B. subtilis) + 0.00858713 Anteisoheptadecanoylcardiolipin (B. subtilis) + Protein biosynthesis + DNA replication + RNA transcription => 45.354 H2O + 41.257 ADP + 41.2491 Phosphate + 0.184891 PPi + 0.00793966 Dimethylbenzimidazole + 0.00793966 Cobinamide + Biomass + 0.00793966 apo-ACP + 0.00722423 Peptidoglycan polymer (n-1 subunits)